Pathway: Metabolic pathways - Streptomyces platensis (part 1 of 9)
KEGG pathway spla01100
Organism: Streptomyces platensis (Prokaryotes > Bacteria > Actinomycetota > Streptomyces)
Projected from a reference pathway through KEGG orthologs, so not all of it need apply to this organism.
Only part of this genome's gene assignments is listed here.
Class: Pathway map

beta-Oxidation (module M00087, complete in this genome):
Step 1: Palmitoyl-CoA <=> trans-Hexadec-2-enoyl-CoA. Palmitoyl-CoA + FAD <=> trans-Hexadec-2-enoyl-CoA + FADH2 (R01279, EC 1.3.8.7, 1.3.8.8). Catalysed by acyl-CoA dehydrogenase: CP981_02860, CP981_08300, CP981_29505, CP981_34225; long-chain-acyl-CoA dehydrogenase: CP981_14230, CP981_32225.
Step 2: trans-Hexadec-2-enoyl-CoA <=> (S)-3-Hydroxyhexadecanoyl-CoA. (S)-3-Hydroxyhexadecanoyl-CoA <=> trans-Hexadec-2-enoyl-CoA + H2O (R04738, EC 4.2.1.17). Catalysed by enoyl-CoA hydratase: CP981_27050; 3-hydroxyacyl-CoA dehydrogenase / enoyl-CoA hydratase / 3-hydroxybutyryl-CoA epimerase: CP981_32235.
Step 3: (S)-3-Hydroxyhexadecanoyl-CoA <=> 3-Oxopalmitoyl-CoA. (S)-3-Hydroxyhexadecanoyl-CoA + NAD+ <=> 3-Oxopalmitoyl-CoA + NADH + H+ (R04737, EC 1.1.1.35). Catalysed by 3-hydroxyacyl-CoA dehydrogenase / enoyl-CoA hydratase / 3-hydroxybutyryl-CoA epimerase: CP981_32235.
Step 4: 3-Oxopalmitoyl-CoA <=> Tetradecanoyl-CoA + Acetyl-CoA. Tetradecanoyl-CoA + Acetyl-CoA <=> CoA + 3-Oxopalmitoyl-CoA (R03991, EC 2.3.1.16). Catalysed by acetyl-CoA acyltransferase: CP981_11675, CP981_29635.
Step 5: Tetradecanoyl-CoA <=> trans-Tetradec-2-enoyl-CoA. Tetradecanoyl-CoA + FAD <=> trans-Tetradec-2-enoyl-CoA + FADH2 (R03990, EC 1.3.8.7, 1.3.8.8). Catalysed by acyl-CoA dehydrogenase: CP981_02860, CP981_08300, CP981_29505, CP981_34225; long-chain-acyl-CoA dehydrogenase: CP981_14230, CP981_32225.
Step 6: trans-Tetradec-2-enoyl-CoA <=> (S)-3-Hydroxytetradecanoyl-CoA. (S)-3-Hydroxytetradecanoyl-CoA <=> trans-Tetradec-2-enoyl-CoA + H2O (R04740, EC 4.2.1.17). Catalysed by enoyl-CoA hydratase: CP981_27050; 3-hydroxyacyl-CoA dehydrogenase / enoyl-CoA hydratase / 3-hydroxybutyryl-CoA epimerase: CP981_32235.
Step 7: (S)-3-Hydroxytetradecanoyl-CoA <=> 3-Oxotetradecanoyl-CoA. (S)-3-Hydroxytetradecanoyl-CoA + NAD+ <=> 3-Oxotetradecanoyl-CoA + NADH (R04739, EC 1.1.1.35). Catalysed by 3-hydroxyacyl-CoA dehydrogenase / enoyl-CoA hydratase / 3-hydroxybutyryl-CoA epimerase: CP981_32235.
Step 8: 3-Oxotetradecanoyl-CoA <=> Lauroyl-CoA + Acetyl-CoA. Lauroyl-CoA + Acetyl-CoA <=> CoA + 3-Oxotetradecanoyl-CoA (R03858, EC 2.3.1.16). Catalysed by acetyl-CoA acyltransferase: CP981_11675, CP981_29635.
Step 9: Lauroyl-CoA <=> 2-trans-Dodecenoyl-CoA. Lauroyl-CoA + FAD <=> 2-trans-Dodecenoyl-CoA + FADH2 (R03857, EC 1.3.8.7, 1.3.8.8). Catalysed by acyl-CoA dehydrogenase: CP981_02860, CP981_08300, CP981_29505, CP981_34225; long-chain-acyl-CoA dehydrogenase: CP981_14230, CP981_32225.
Step 10: 2-trans-Dodecenoyl-CoA <=> (S)-3-Hydroxydodecanoyl-CoA. (S)-3-Hydroxydodecanoyl-CoA <=> 2-trans-Dodecenoyl-CoA + H2O (R04170, EC 4.2.1.17). Catalysed by enoyl-CoA hydratase: CP981_27050; 3-hydroxyacyl-CoA dehydrogenase / enoyl-CoA hydratase / 3-hydroxybutyryl-CoA epimerase: CP981_32235.
Step 11: (S)-3-Hydroxydodecanoyl-CoA <=> 3-Oxododecanoyl-CoA. (S)-3-Hydroxydodecanoyl-CoA + NAD+ <=> 3-Oxododecanoyl-CoA + NADH + H+ (R04741, EC 1.1.1.35). Catalysed by 3-hydroxyacyl-CoA dehydrogenase / enoyl-CoA hydratase / 3-hydroxybutyryl-CoA epimerase: CP981_32235.
Step 12: 3-Oxododecanoyl-CoA <=> Decanoyl-CoA + Acetyl-CoA. Decanoyl-CoA + Acetyl-CoA <=> CoA + 3-Oxododecanoyl-CoA (R04742, EC 2.3.1.16). Catalysed by acetyl-CoA acyltransferase: CP981_11675, CP981_29635.
Step 13: Decanoyl-CoA <=> trans-Dec-2-enoyl-CoA. Decanoyl-CoA + FAD <=> trans-Dec-2-enoyl-CoA + FADH2 (R04754, EC 1.3.8.7, 1.3.8.8). Catalysed by acyl-CoA dehydrogenase: CP981_02860, CP981_08300, CP981_29505, CP981_34225; long-chain-acyl-CoA dehydrogenase: CP981_14230, CP981_32225.
Step 14: trans-Dec-2-enoyl-CoA <=> (S)-Hydroxydecanoyl-CoA. (S)-Hydroxydecanoyl-CoA <=> trans-Dec-2-enoyl-CoA + H2O (R04744, EC 4.2.1.17). Catalysed by enoyl-CoA hydratase: CP981_27050; 3-hydroxyacyl-CoA dehydrogenase / enoyl-CoA hydratase / 3-hydroxybutyryl-CoA epimerase: CP981_32235.
Step 15: (S)-Hydroxydecanoyl-CoA <=> 3-Oxodecanoyl-CoA. Reaction R04743.
Step 16: 3-Oxodecanoyl-CoA <=> Octanoyl-CoA + Acetyl-CoA. Octanoyl-CoA + Acetyl-CoA <=> CoA + 3-Oxodecanoyl-CoA (R03778, EC 2.3.1.16). Catalysed by acetyl-CoA acyltransferase: CP981_11675, CP981_29635.
Step 17: Octanoyl-CoA <=> trans-Oct-2-enoyl-CoA. Octanoyl-CoA + FAD <=> trans-Oct-2-enoyl-CoA + FADH2 (R03777, EC 1.3.8.7, 1.3.8.8). Catalysed by acyl-CoA dehydrogenase: CP981_02860, CP981_08300, CP981_29505, CP981_34225; long-chain-acyl-CoA dehydrogenase: CP981_14230, CP981_32225.
Step 18: trans-Oct-2-enoyl-CoA <=> (S)-3-Hydroxyoctanoyl-CoA. (S)-3-Hydroxyoctanoyl-CoA <=> trans-Oct-2-enoyl-CoA + H2O (R04746, EC 4.2.1.17). Catalysed by enoyl-CoA hydratase: CP981_27050; 3-hydroxyacyl-CoA dehydrogenase / enoyl-CoA hydratase / 3-hydroxybutyryl-CoA epimerase: CP981_32235.
Step 19: (S)-3-Hydroxyoctanoyl-CoA <=> 3-Oxooctanoyl-CoA. (S)-3-Hydroxyoctanoyl-CoA + NAD+ <=> 3-Oxooctanoyl-CoA + NADH + H+ (R04745, EC 1.1.1.35). Catalysed by 3-hydroxyacyl-CoA dehydrogenase / enoyl-CoA hydratase / 3-hydroxybutyryl-CoA epimerase: CP981_32235.
Step 20: 3-Oxooctanoyl-CoA <=> Hexanoyl-CoA + Acetyl-CoA. Hexanoyl-CoA + Acetyl-CoA <=> CoA + 3-Oxooctanoyl-CoA (R04747, EC 2.3.1.16). Catalysed by acetyl-CoA acyltransferase: CP981_11675, CP981_29635.
Step 21: Hexanoyl-CoA <=> trans-Hex-2-enoyl-CoA. Hexanoyl-CoA + FAD <=> trans-Hex-2-enoyl-CoA + FADH2 (R04751, EC 1.3.8.7, 1.3.8.8). Catalysed by acyl-CoA dehydrogenase: CP981_02860, CP981_08300, CP981_29505, CP981_34225; long-chain-acyl-CoA dehydrogenase: CP981_14230, CP981_32225.
Step 22: trans-Hex-2-enoyl-CoA <=> (S)-Hydroxyhexanoyl-CoA. (S)-Hydroxyhexanoyl-CoA <=> trans-Hex-2-enoyl-CoA + H2O (R04749, EC 4.2.1.17). Catalysed by enoyl-CoA hydratase: CP981_27050; 3-hydroxyacyl-CoA dehydrogenase / enoyl-CoA hydratase / 3-hydroxybutyryl-CoA epimerase: CP981_32235.
Step 23: (S)-Hydroxyhexanoyl-CoA <=> 3-Oxohexanoyl-CoA. (S)-Hydroxyhexanoyl-CoA + NAD+ <=> 3-Oxohexanoyl-CoA + NADH + H+ (R04748, EC 1.1.1.35). Catalysed by 3-hydroxyacyl-CoA dehydrogenase / enoyl-CoA hydratase / 3-hydroxybutyryl-CoA epimerase: CP981_32235.
Step 24: 3-Oxohexanoyl-CoA <=> Butanoyl-CoA + Acetyl-CoA. Acetyl-CoA + Butanoyl-CoA <=> CoA + 3-Oxohexanoyl-CoA (R01177, EC 2.3.1.16, 2.3.1.9). Catalysed by acetyl-CoA C-acetyltransferase: CP981_03355, CP981_05180, CP981_11775, CP981_15675, CP981_26760, CP981_32230; acetyl-CoA acyltransferase: CP981_11675, CP981_29635.
Step 25: Butanoyl-CoA <=> Crotonoyl-CoA. Butanoyl-CoA + FAD <=> FADH2 + Crotonoyl-CoA (R01175, EC 1.3.8.7). Catalysed by acyl-CoA dehydrogenase: CP981_02860, CP981_08300, CP981_29505, CP981_34225.
Step 26: Crotonoyl-CoA <=> (S)-3-Hydroxybutanoyl-CoA. (S)-3-Hydroxybutanoyl-CoA <=> Crotonoyl-CoA + H2O (R03026, EC 4.2.1.17). Catalysed by enoyl-CoA hydratase: CP981_27050; 3-hydroxyacyl-CoA dehydrogenase / enoyl-CoA hydratase / 3-hydroxybutyryl-CoA epimerase: CP981_32235.
Step 27: (S)-3-Hydroxybutanoyl-CoA <=> Acetoacetyl-CoA. (S)-3-Hydroxybutanoyl-CoA + NAD+ <=> Acetoacetyl-CoA + NADH + H+ (R01975, EC 1.1.1.35). Catalysed by 3-hydroxyacyl-CoA dehydrogenase / enoyl-CoA hydratase / 3-hydroxybutyryl-CoA epimerase: CP981_32235.
Step 28: Acetoacetyl-CoA <=> Acetyl-CoA. 2 Acetyl-CoA <=> CoA + Acetoacetyl-CoA (R00238, EC 2.3.1.16, 2.3.1.9). Catalysed by acetyl-CoA C-acetyltransferase: CP981_03355, CP981_05180, CP981_11775, CP981_15675, CP981_26760, CP981_32230; acetyl-CoA acyltransferase: CP981_11675, CP981_29635.

Pentose phosphate pathway (Pentose phosphate cycle) (module M00004, complete in this genome):
Step 1: beta-D-Glucose 6-phosphate <=> D-Glucono-1,5-lactone 6-phosphate. beta-D-Glucose 6-phosphate + NADP+ <=> D-Glucono-1,5-lactone 6-phosphate + NADPH + H+ (R02736, EC 1.1.1.363, 1.1.1.49). Catalysed by glucose-6-phosphate 1-dehydrogenase: CP981_09570. Alternatively: beta-D-Glucose 6-phosphate + NAD+ <=> D-Glucono-1,5-lactone 6-phosphate + NADH + H+ (R10907, EC 1.1.1.363). Catalysed by glucose-6-phosphate 1-dehydrogenase: CP981_09570.
Step 2: D-Glucono-1,5-lactone 6-phosphate <=> 6-Phospho-D-gluconate. D-Glucono-1,5-lactone 6-phosphate + H2O <=> 6-Phospho-D-gluconate (R02035, EC 3.1.1.31). Catalysed by 6-phosphogluconolactonase: pgl (CP981_09580); 6-phosphogluconolactonase: CP981_32740.
Step 3: 6-Phospho-D-gluconate <=> D-Ribulose 5-phosphate. 6-Phospho-D-gluconate + NADP+ <=> D-Ribulose 5-phosphate + CO2 + NADPH + H+ (R01528, EC 1.1.1.44). Catalysed by 6-phosphogluconate dehydrogenase: gnd (CP981_19615). Alternatively: 6-Phospho-D-gluconate + NAD+ <=> D-Ribulose 5-phosphate + CO2 + NADH + H+ (R10221, EC 1.1.1.343). Catalysed by 6-phosphogluconate dehydrogenase: gnd.
Step 4: D-Ribulose 5-phosphate <=> D-Xylulose 5-phosphate (R01529, EC 5.1.3.1). Catalysed by ribulose-phosphate 3-epimerase: rpe (CP981_06995).
Step 5: From the product of step 3: D-Ribulose 5-phosphate <=> D-Ribose 5-phosphate. D-Ribose 5-phosphate <=> D-Ribulose 5-phosphate (R01056, EC 5.3.1.6). Catalysed by ribose 5-phosphate isomerase B: CP981_13475.
Step 6: D-Ribose 5-phosphate + D-Xylulose 5-phosphate <=> Sedoheptulose 7-phosphate + D-Glyceraldehyde 3-phosphate. Sedoheptulose 7-phosphate + D-Glyceraldehyde 3-phosphate <=> D-Ribose 5-phosphate + D-Xylulose 5-phosphate (R01641, EC 2.2.1.1). Catalysed by transketolase: CP981_09560, CP981_32580, CP981_32585.
Step 7: Sedoheptulose 7-phosphate + D-Glyceraldehyde 3-phosphate <=> D-Erythrose 4-phosphate + D-Fructose 6-phosphate (R08575, EC 2.2.1.2). Catalysed by transaldolase: tal (CP981_01265), tal (CP981_09565).
Step 8: D-Erythrose 4-phosphate + D-Xylulose 5-phosphate <=> D-Fructose 6-phosphate + D-Glyceraldehyde 3-phosphate. D-Fructose 6-phosphate + D-Glyceraldehyde 3-phosphate <=> D-Erythrose 4-phosphate + D-Xylulose 5-phosphate (R01067, EC 2.2.1.1). Catalysed by transketolase: CP981_09560, CP981_32580, CP981_32585.
Step 9: D-Fructose 6-phosphate <=> alpha-D-Glucose 6-phosphate. alpha-D-Glucose 6-phosphate <=> D-Fructose 6-phosphate (R13199, EC 5.3.1.9). Catalysed by glucose-6-phosphate isomerase: CP981_09585.
Step 10: alpha-D-Glucose 6-phosphate <=> beta-D-Glucose 6-phosphate (R02739, EC 5.3.1.9). Catalysed by glucose-6-phosphate isomerase: CP981_09585.

Type II polyketide backbone biosynthesis, acyl-CoA + malonyl-CoA => polyketide (module M00778, complete in this genome):
Step 1: Malonyl-CoA <=> 3,5,7,9,11,13,15-Heptaoxo-hexadecanoyl-[acp]. 8 Malonyl-CoA + Acyl-carrier protein <=> 3,5,7,9,11,13,15-Heptaoxo-hexadecanoyl-[acp] + 8 CO2 + 8 CoA (R09258, EC 2.3.1.-). Catalysed by minimal PKS ketosynthase (KS/KS alpha): CP981_11520, CP981_34530; minimal PKS chain-length factor (CLF/KS beta): CP981_11515, CP981_34525; minimal PKS acyl carrier protein: CP981_11510, CP981_34520.
Step 2: 3,5,7,9,11,13,15-Heptaoxo-hexadecanoyl-[acp] <=> 7,9,12-Octaketide intermediate 1 (R09259). Catalysed by minimal PKS ketosynthase (KS/KS alpha): CP981_11520, CP981_34530; minimal PKS chain-length factor (CLF/KS beta): CP981_11515, CP981_34525; minimal PKS acyl carrier protein: CP981_11510, CP981_34520.
Step 3: 7,9,12-Octaketide intermediate 1 <=> 7,9,12-Octaketide intermediate 2. 7,9,12-Octaketide intermediate 1 + NADPH + H+ <=> 7,9,12-Octaketide intermediate 2 + NADP+ (R09262, EC 1.1.1.-). Catalysed by ketoreductase: CP981_11570, CP981_34485.
Step 4: 7,9,12-Octaketide intermediate 2 <=> 7,9,12-Octaketide intermediate 3. 7,9,12-Octaketide intermediate 2 <=> 7,9,12-Octaketide intermediate 3 + 2 H2O (R09265, EC 4.2.1.-). Catalysed by aromatase: CP981_11560.
Step 5: 7,9,12-Octaketide intermediate 3 <=> Octaketide bicyclic intermediate. 7,9,12-Octaketide intermediate 3 <=> Octaketide bicyclic intermediate + H2O (R09305, EC 4.-.-.-). Catalysed by cyclase: CP981_08290.
Step 6: From the substrate of step 1: Malonamoyl-[acyl-carrier protein] + Malonyl-CoA <=> 18-Carbamoyl-3,5,7,9,11,13,15,17-octaoxooctadecanoyl-[acp]. Malonamoyl-[acyl-carrier protein] + 8 Malonyl-CoA <=> 18-Carbamoyl-3,5,7,9,11,13,15,17-octaoxooctadecanoyl-[acp] + 8 CO2 + 8 CoA (R11516, EC 2.3.1.260). Catalysed by minimal PKS ketosynthase (KS/KS alpha): CP981_11520, CP981_34530; minimal PKS chain-length factor (CLF/KS beta): CP981_11515, CP981_34525; minimal PKS acyl carrier protein: CP981_11510, CP981_34520.
Step 7: 18-Carbamoyl-3,5,7,9,11,13,15,17-octaoxooctadecanoyl-[acp] <=> C-9 Reduced nonaketamide. 18-Carbamoyl-3,5,7,9,11,13,15,17-octaoxooctadecanoyl-[acp] + NADPH + H+ <=> C-9 Reduced nonaketamide + NADP+ (R06642, EC 1.1.1.-). Catalysed by ketoreductase: CP981_11570, CP981_34485.
Step 8: C-9 Reduced nonaketamide <=> Nonaketamide monocyclic intermediate. Reaction R09187.
Step 9: Nonaketamide monocyclic intermediate <=> Nonaketamide tricyclic intermediate (R09188). Catalysed by cyclase: CP981_34465.
Step 10: From the substrate of step 6: Malonyl-CoA <=> 3,5,7,9,11,13,15,17,19-Nonaoxo-eicosanoyl-[acp]. 10 Malonyl-CoA + Acyl-carrier protein <=> 3,5,7,9,11,13,15,17,19-Nonaoxo-eicosanoyl-[acp] + 10 CO2 + 10 CoA (R06643, EC 2.3.1.235, 2.3.1.-). Catalysed by minimal PKS ketosynthase (KS/KS alpha): CP981_11520, CP981_34530; minimal PKS chain-length factor (CLF/KS beta): CP981_11515, CP981_34525; minimal PKS acyl carrier protein: CP981_11510, CP981_34520.
Step 11: 3,5,7,9,11,13,15,17,19-Nonaoxo-eicosanoyl-[acp] <=> 7,9,12-Decaketide intermediate 1. Reaction R09260.
Step 12: 7,9,12-Decaketide intermediate 1 <=> 7,9,12-Decaketide intermediate 2. 7,9,12-Decaketide intermediate 1 + NADPH + H+ <=> 7,9,12-Decaketide intermediate 2 + NADP+ (R09263, EC 1.1.1.-). Catalysed by ketoreductase: CP981_11570, CP981_34485.
Step 13: 7,9,12-Decaketide intermediate 2 <=> 7,9,12-Decaketide intermediate 3. Reaction R09266.
Step 14: 7,9,12-Decaketide intermediate 3 <=> Deoxynogalonate (R09325). Catalysed by cyclase: CP981_34465.
Step 15: From the product of step 10: 3,5,7,9,11,13,15,17,19-Nonaoxo-eicosanoyl-[acp] <=> 7,12-Decaketide intermediate 1. Reaction R09268.
Step 16: 7,12-Decaketide intermediate 1 <=> Decaketide tricyclic intermediate (R09350). Catalysed by cyclase: CP981_34465.
Step 17: From the product of step 10: 3,5,7,9,11,13,15,17,19-Nonaoxo-eicosanoyl-[acp] <=> 9,14-Decaketide intermediate 1. Reaction R09269.

Valine/isoleucine biosynthesis, pyruvate => valine / 2-oxobutanoate => isoleucine (module M00019, complete in this genome):
Step 1: Pyruvate <=> (S)-2-Acetolactate. (S)-2-Acetolactate + CO2 <=> 2 Pyruvate (R00226, EC 2.2.1.6). Catalysed by acetolactate synthase I/II/III large subunit: CP981_04305, CP981_14145, CP981_27415; acetolactate synthase I/III small subunit: ilvN (CP981_27420).
Step 2: (S)-2-Acetolactate <=> 3-Hydroxy-3-methyl-2-oxobutanoic acid (R05071, EC 1.1.1.86). Catalysed by ketol-acid reductoisomerase: ilvC (CP981_27425).
Step 3: 3-Hydroxy-3-methyl-2-oxobutanoic acid => (R)-2,3-Dihydroxy-3-methylbutanoate. (R)-2,3-Dihydroxy-3-methylbutanoate + NADP+ <=> 3-Hydroxy-3-methyl-2-oxobutanoic acid + NADPH + H+ (R04440, EC 1.1.1.86). Catalysed by ketol-acid reductoisomerase: ilvC.
Alternative to steps 2-3: (S)-2-Acetolactate => (R)-2,3-Dihydroxy-3-methylbutanoate. (R)-2,3-Dihydroxy-3-methylbutanoate + NADP+ <=> (S)-2-Acetolactate + NADPH + H+ (R04439, EC 1.1.1.86). Catalysed by ketol-acid reductoisomerase: ilvC.
Step 4: (R)-2,3-Dihydroxy-3-methylbutanoate <=> 3-Methyl-2-oxobutanoic acid. (R)-2,3-Dihydroxy-3-methylbutanoate <=> 3-Methyl-2-oxobutanoic acid + H2O (R04441, EC 4.2.1.9). Catalysed by dihydroxy-acid dehydratase: CP981_22310.
Step 5: 3-Methyl-2-oxobutanoic acid <=> L-Valine. L-Valine + 2-Oxoglutarate <=> 3-Methyl-2-oxobutanoic acid + L-Glutamate (R01214, EC 2.6.1.42). Catalysed by branched-chain amino acid aminotransferase: CP981_07380, CP981_27475.
Step 6: New starting compound: 2-Oxobutanoate <=> (S)-2-Aceto-2-hydroxybutanoate. Pyruvate + 2-Oxobutanoate <=> (S)-2-Aceto-2-hydroxybutanoate + CO2 (R08648, EC 2.2.1.6). Catalysed by acetolactate synthase I/II/III large subunit: CP981_04305, CP981_14145, CP981_27415; acetolactate synthase I/III small subunit: ilvN.
Step 7: (S)-2-Aceto-2-hydroxybutanoate <=> (R)-3-Hydroxy-3-methyl-2-oxopentanoate (R05069, EC 1.1.1.86). Catalysed by ketol-acid reductoisomerase: ilvC.
Step 8: (R)-3-Hydroxy-3-methyl-2-oxopentanoate => (R)-2,3-Dihydroxy-3-methylpentanoate. (R)-2,3-Dihydroxy-3-methylpentanoate + NADP+ <=> (R)-3-Hydroxy-3-methyl-2-oxopentanoate + NADPH + H+ (R05068, EC 1.1.1.86). Catalysed by ketol-acid reductoisomerase: ilvC.
Step 9: (R)-2,3-Dihydroxy-3-methylpentanoate <=> (S)-3-Methyl-2-oxopentanoic acid. (R)-2,3-Dihydroxy-3-methylpentanoate <=> (S)-3-Methyl-2-oxopentanoic acid + H2O (R05070, EC 4.2.1.9). Catalysed by dihydroxy-acid dehydratase: CP981_22310.
Step 10: (S)-3-Methyl-2-oxopentanoic acid <=> L-Isoleucine. L-Isoleucine + 2-Oxoglutarate <=> (S)-3-Methyl-2-oxopentanoic acid + L-Glutamate (R02199, EC 2.6.1.42). Catalysed by branched-chain amino acid aminotransferase: CP981_07380, CP981_27475.

De novo purine biosynthesis, PRPP + glutamine => IMP (module M00048, complete in this genome):
Step 1: 5-Phospho-alpha-D-ribose 1-diphosphate + L-Glutamine <=> 5-Phosphoribosylamine. 5-Phosphoribosylamine + Diphosphate + L-Glutamate <=> L-Glutamine + 5-Phospho-alpha-D-ribose 1-diphosphate + H2O (R01072, EC 2.4.2.14). Catalysed by amidophosphoribosyltransferase: CP981_18400.
Step 2: 5-Phosphoribosylamine <=> 5'-Phosphoribosylglycinamide. ATP + 5-Phosphoribosylamine + Glycine <=> ADP + Orthophosphate + 5'-Phosphoribosylglycinamide (R04144, EC 6.3.4.13). Catalysed by phosphoribosylamine---glycine ligase: purD (CP981_18490).
Step 3: 5'-Phosphoribosylglycinamide <=> 5'-Phosphoribosyl-N-formylglycinamide. 10-Formyltetrahydrofolate + 5'-Phosphoribosylglycinamide <=> Tetrahydrofolate + 5'-Phosphoribosyl-N-formylglycinamide (R04325, EC 2.1.2.2). Catalysed by phosphoribosylglycinamide formyltransferase 1: CP981_23880.
Step 4: 5'-Phosphoribosyl-N-formylglycinamide <=> 2-(Formamido)-N1-(5'-phosphoribosyl)acetamidine. ATP + 5'-Phosphoribosyl-N-formylglycinamide + L-Glutamine + H2O <=> ADP + Orthophosphate + 2-(Formamido)-N1-(5'-phosphoribosyl)acetamidine + L-Glutamate (R04463, EC 6.3.5.3). Catalysed by phosphoribosylformylglycinamidine synthase subunit PurS: purS (CP981_18430); phosphoribosylformylglycinamidine synthase subunit PurQ / glutaminase: purQ (CP981_18425); phosphoribosylformylglycinamidine synthase subunit PurL: purL (CP981_18420).
Step 5: 2-(Formamido)-N1-(5'-phosphoribosyl)acetamidine <=> Aminoimidazole ribotide. ATP + 2-(Formamido)-N1-(5'-phosphoribosyl)acetamidine <=> ADP + Orthophosphate + Aminoimidazole ribotide (R04208, EC 6.3.3.1). Catalysed by phosphoribosylformylglycinamidine cyclo-ligase: CP981_18395.
Step 6: Aminoimidazole ribotide <=> 5-Carboxyamino-1-(5-phospho-D-ribosyl)imidazole. ATP + Aminoimidazole ribotide + HCO3- <=> ADP + Orthophosphate + 5-Carboxyamino-1-(5-phospho-D-ribosyl)imidazole (R07404, EC 6.3.4.18). Catalysed by 5-(carboxyamino)imidazole ribonucleotide synthase: CP981_15495.
Step 7: 5-Carboxyamino-1-(5-phospho-D-ribosyl)imidazole <=> 1-(5-Phospho-D-ribosyl)-5-amino-4-imidazolecarboxylate (R07405, EC 5.4.99.18). Catalysed by 5-(carboxyamino)imidazole ribonucleotide mutase: purE (CP981_15490).
Step 8: 1-(5-Phospho-D-ribosyl)-5-amino-4-imidazolecarboxylate <=> 1-(5'-Phosphoribosyl)-5-amino-4-(N-succinocarboxamide)-imidazole. ATP + 1-(5-Phospho-D-ribosyl)-5-amino-4-imidazolecarboxylate + L-Aspartate <=> ADP + Orthophosphate + 1-(5'-Phosphoribosyl)-5-amino-4-(N-succinocarboxamide)-imidazole (R04591, EC 6.3.2.6). Catalysed by phosphoribosylaminoimidazole-succinocarboxamide synthase: CP981_13805, CP981_18475.
Step 9: 1-(5'-Phosphoribosyl)-5-amino-4-(N-succinocarboxamide)-imidazole <=> 1-(5'-Phosphoribosyl)-5-amino-4-imidazolecarboxamide. 1-(5'-Phosphoribosyl)-5-amino-4-(N-succinocarboxamide)-imidazole <=> Fumarate + 1-(5'-Phosphoribosyl)-5-amino-4-imidazolecarboxamide (R04559, EC 4.3.2.2). Catalysed by adenylosuccinate lyase: CP981_35140.
Step 10: 1-(5'-Phosphoribosyl)-5-amino-4-imidazolecarboxamide <=> 1-(5'-Phosphoribosyl)-5-formamido-4-imidazolecarboxamide. 10-Formyltetrahydrofolate + 1-(5'-Phosphoribosyl)-5-amino-4-imidazolecarboxamide <=> Tetrahydrofolate + 1-(5'-Phosphoribosyl)-5-formamido-4-imidazolecarboxamide (R04560, EC 2.1.2.3). Catalysed by phosphoribosylaminoimidazolecarboxamide formyltransferase / IMP cyclohydrolase: purH (CP981_23885).
Step 11: 1-(5'-Phosphoribosyl)-5-formamido-4-imidazolecarboxamide <=> IMP. IMP + H2O <=> 1-(5'-Phosphoribosyl)-5-formamido-4-imidazolecarboxamide (R01127, EC 3.5.4.10). Catalysed by phosphoribosylaminoimidazolecarboxamide formyltransferase / IMP cyclohydrolase: purH.

Glycolysis (Embden-Meyerhof pathway), glucose => pyruvate (module M00001, complete in this genome):
Step 1: alpha-D-Glucose <=> alpha-D-Glucose 6-phosphate. ATP + alpha-D-Glucose <=> ADP + alpha-D-Glucose 6-phosphate (R01786, EC 2.7.1.2). Catalysed by glucokinase: CP981_05965, CP981_10550, CP981_23100, CP981_30880. Alternatively: Polyphosphate + alpha-D-Glucose <=> Polyphosphate + alpha-D-Glucose 6-phosphate (R02189, EC 2.7.1.63). Catalysed by polyphosphate glucokinase: CP981_25175.
Step 2: alpha-D-Glucose 6-phosphate <=> D-Fructose 6-phosphate. Reaction R13199 (CP981_09585), as in step 9 of module M00004.
Step 3: D-Fructose 6-phosphate <=> D-Fructose 1,6-bisphosphate. ATP + D-Fructose 6-phosphate <=> ADP + D-Fructose 1,6-bisphosphate (R00756, EC 2.7.1.11). Catalysed by ATP-dependent phosphofructokinase / diphosphate-dependent phosphofructokinase: CP981_10515, CP981_26910, CP981_35515.
Step 4: D-Fructose 1,6-bisphosphate <=> Glycerone phosphate + D-Glyceraldehyde 3-phosphate (R01068, EC 4.1.2.13). Catalysed by fructose-bisphosphate aldolase, class II: CP981_18595, CP981_32175.
Step 5: Glycerone phosphate <=> D-Glyceraldehyde 3-phosphate. D-Glyceraldehyde 3-phosphate <=> Glycerone phosphate (R01015, EC 5.3.1.1). Catalysed by triosephosphate isomerase (TIM): CP981_09605.
Step 6: D-Glyceraldehyde 3-phosphate <=> 3-Phospho-D-glyceroyl phosphate. D-Glyceraldehyde 3-phosphate + Orthophosphate + NAD+ <=> 3-Phospho-D-glyceroyl phosphate + NADH + H+ (R01061, EC 1.2.1.12). Catalysed by glyceraldehyde 3-phosphate dehydrogenase (phosphorylating): gap (CP981_01315), gap (CP981_09615), CP981_29240.
Step 7: 3-Phospho-D-glyceroyl phosphate <=> 3-Phospho-D-glycerate. ATP + 3-Phospho-D-glycerate <=> ADP + 3-Phospho-D-glyceroyl phosphate (R01512, EC 2.7.2.3). Catalysed by phosphoglycerate kinase: pgk (CP981_09610).
Step 8: 3-Phospho-D-glycerate <=> 2-Phospho-D-glycerate. 2-Phospho-D-glycerate <=> 3-Phospho-D-glycerate (R01518, EC 5.4.2.11). Catalysed by 2,3-bisphosphoglycerate-dependent phosphoglycerate mutase: CP981_22870; 2,3-bisphosphoglycerate-dependent phosphoglycerate mutase: CP981_06745.
Step 9: 2-Phospho-D-glycerate <=> Phosphoenolpyruvate. 2-Phospho-D-glycerate <=> Phosphoenolpyruvate + H2O (R00658, EC 4.2.1.11). Catalysed by enolase 1/2/3: CP981_15765.
Step 10: Phosphoenolpyruvate <=> Pyruvate. ATP + Pyruvate <=> ADP + Phosphoenolpyruvate (R00200, EC 2.7.1.40). Catalysed by pyruvate kinase: pyk (CP981_09905), pyk (CP981_26895).

Histidine biosynthesis, PRPP => histidine (module M00026, complete in this genome):
Step 1: 5-Phospho-alpha-D-ribose 1-diphosphate <=> 1-(5-Phospho-D-ribosyl)-ATP. 1-(5-Phospho-D-ribosyl)-ATP + Diphosphate <=> ATP + 5-Phospho-alpha-D-ribose 1-diphosphate (R01071, EC 2.4.2.17). Catalysed by ATP phosphoribosyltransferase: CP981_06855.
Step 2: 1-(5-Phospho-D-ribosyl)-ATP <=> Phosphoribosyl-AMP. 1-(5-Phospho-D-ribosyl)-ATP + H2O <=> Phosphoribosyl-AMP + Diphosphate (R04035, EC 3.6.1.31). Catalysed by phosphoribosyl-ATP pyrophosphohydrolase: CP981_06860.
Step 3: Phosphoribosyl-AMP <=> 5-(5-Phospho-D-ribosylaminoformimino)-1-(5-phosphoribosyl)-imidazole-4-carboxamide. Phosphoribosyl-AMP + H2O <=> 5-(5-Phospho-D-ribosylaminoformimino)-1-(5-phosphoribosyl)-imidazole-4-carboxamide (R04037, EC 3.5.4.19). Catalysed by phosphoribosyl-AMP cyclohydrolase: hisI (CP981_10105).
Step 4: 5-(5-Phospho-D-ribosylaminoformimino)-1-(5-phosphoribosyl)-imidazole-4-carboxamide <=> N-(5'-Phospho-D-1'-ribulosylformimino)-5-amino-1-(5''-phospho-D-ribosyl)-4-imidazolecarboxamide (R04640, EC 5.3.1.16). Catalysed by phosphoribosyl isomerase A: priA (CP981_10160).
Step 5: N-(5'-Phospho-D-1'-ribulosylformimino)-5-amino-1-(5''-phospho-D-ribosyl)-4-imidazolecarboxamide <=> D-erythro-1-(Imidazol-4-yl)glycerol 3-phosphate. N-(5'-Phospho-D-1'-ribulosylformimino)-5-amino-1-(5''-phospho-D-ribosyl)-4-imidazolecarboxamide + L-Glutamine <=> D-erythro-1-(Imidazol-4-yl)glycerol 3-phosphate + 1-(5'-Phosphoribosyl)-5-amino-4-imidazolecarboxamide + L-Glutamate (R04558, EC 4.3.2.10). Catalysed by imidazole glycerol-phosphate synthase subunit HisF: hisF (CP981_10150); imidazole glycerol-phosphate synthase subunit HisH: hisH (CP981_10165).
Step 6: D-erythro-1-(Imidazol-4-yl)glycerol 3-phosphate <=> 3-(Imidazol-4-yl)-2-oxopropyl phosphate. D-erythro-1-(Imidazol-4-yl)glycerol 3-phosphate <=> 3-(Imidazol-4-yl)-2-oxopropyl phosphate + H2O (R03457, EC 4.2.1.19). Catalysed by imidazoleglycerol-phosphate dehydratase: hisB (CP981_10170).
Step 7: 3-(Imidazol-4-yl)-2-oxopropyl phosphate <=> L-Histidinol phosphate. L-Histidinol phosphate + 2-Oxoglutarate <=> 3-(Imidazol-4-yl)-2-oxopropyl phosphate + L-Glutamate (R03243, EC 2.6.1.9). Catalysed by histidinol-phosphate aminotransferase: CP981_09330, CP981_10175, hisC (CP981_19970).
Step 8: L-Histidinol phosphate <=> L-Histidinol. L-Histidinol phosphate + H2O <=> L-Histidinol + Orthophosphate (R03013, EC 3.1.3.15). Catalysed by histidinol-phosphatase: hisN (CP981_25895).
Step 9: L-Histidinol <=> L-Histidinal. L-Histidinol + NAD+ <=> L-Histidinal + NADH + H+ (R03012, EC 1.1.1.23). Catalysed by histidinol dehydrogenase: hisD (CP981_10180).
Step 10: L-Histidinal <=> L-Histidine. L-Histidinal + H2O + NAD+ <=> L-Histidine + NADH + H+ (R01163, EC 1.1.1.23). Catalysed by histidinol dehydrogenase: hisD.

Lysine biosynthesis, succinyl-DAP pathway, aspartate => lysine (module M00016, complete in this genome):
Step 1: L-Aspartate <=> 4-Phospho-L-aspartate. ATP + L-Aspartate <=> ADP + 4-Phospho-L-aspartate (R00480, EC 2.7.2.4). Catalysed by aspartate kinase: CP981_21080.
Step 2: 4-Phospho-L-aspartate <=> L-Aspartate 4-semialdehyde. L-Aspartate 4-semialdehyde + Orthophosphate + NADP+ <=> 4-Phospho-L-aspartate + NADPH + H+ (R02291, EC 1.2.1.11). Catalysed by aspartate-semialdehyde dehydrogenase: CP981_13530, CP981_21085.
Step 3: L-Aspartate 4-semialdehyde <=> (2S,4S)-4-Hydroxy-2,3,4,5-tetrahydrodipicolinate. L-Aspartate 4-semialdehyde + Pyruvate <=> (2S,4S)-4-Hydroxy-2,3,4,5-tetrahydrodipicolinate + H2O (R10147, EC 4.3.3.7). Catalysed by 4-hydroxy-tetrahydrodipicolinate synthase: dapA (CP981_09465), CP981_11360, dapA (CP981_28370), CP981_36160.
Step 4: (2S,4S)-4-Hydroxy-2,3,4,5-tetrahydrodipicolinate <=> 2,3,4,5-Tetrahydrodipicolinate. 2,3,4,5-Tetrahydrodipicolinate + NAD+ + H2O <=> (2S,4S)-4-Hydroxy-2,3,4,5-tetrahydrodipicolinate + NADH + H+ (R04198, EC 1.17.1.8). Catalysed by 4-hydroxy-tetrahydrodipicolinate reductase: CP981_28345. Alternatively: 2,3,4,5-Tetrahydrodipicolinate + NADP+ + H2O <=> (2S,4S)-4-Hydroxy-2,3,4,5-tetrahydrodipicolinate + NADPH + H+ (R04199, EC 1.17.1.8). Catalysed by 4-hydroxy-tetrahydrodipicolinate reductase: CP981_28345.
Step 5: 2,3,4,5-Tetrahydrodipicolinate <=> N-Succinyl-2-L-amino-6-oxoheptanedioate. Succinyl-CoA + 2,3,4,5-Tetrahydrodipicolinate + H2O <=> CoA + N-Succinyl-2-L-amino-6-oxoheptanedioate (R04365, EC 2.3.1.117). Catalysed by 2,3,4,5-tetrahydropyridine-2,6-dicarboxylate N-succinyltransferase: dapD (CP981_09475).
Step 6: N-Succinyl-2-L-amino-6-oxoheptanedioate <=> N-Succinyl-LL-2,6-diaminoheptanedioate. N-Succinyl-LL-2,6-diaminoheptanedioate + 2-Oxoglutarate <=> N-Succinyl-2-L-amino-6-oxoheptanedioate + L-Glutamate (R04475, EC 2.6.1.17). Catalysed by acetylornithine/N-succinyldiaminopimelate aminotransferase: CP981_07555; N-succinyldiaminopimelate aminotransferase: dapC (CP981_18630).
Step 7: N-Succinyl-LL-2,6-diaminoheptanedioate <=> LL-2,6-Diaminoheptanedioate. N-Succinyl-LL-2,6-diaminoheptanedioate + H2O <=> Succinate + LL-2,6-Diaminoheptanedioate (R02734, EC 3.5.1.18). Catalysed by succinyl-diaminopimelate desuccinylase: CP981_25510.
Step 8: LL-2,6-Diaminoheptanedioate <=> meso-2,6-Diaminoheptanedioate (R02735, EC 5.1.1.7). Catalysed by diaminopimelate epimerase: CP981_28610.
Step 9: meso-2,6-Diaminoheptanedioate <=> L-Lysine. meso-2,6-Diaminoheptanedioate <=> L-Lysine + CO2 (R00451, EC 4.1.1.20). Catalysed by diaminopimelate decarboxylase: CP981_05325, CP981_15600, lysA (CP981_20075), lysA (CP981_26545).

Tetracycline/oxytetracycline biosynthesis, pretetramide => tetracycline/oxytetracycline (module M00780, complete in this genome):
Step 1: Pretetramid <=> 6-Methylpretetramide. S-Adenosyl-L-methionine + Pretetramid <=> S-Adenosyl-L-homocysteine + 6-Methylpretetramide (R09189, EC 2.1.1.-). Catalysed by C-methyltransferase: CP981_04075, CP981_34505.
Step 2: 6-Methylpretetramide <=> 4-Hydroxy-6-methylpretetramide. 6-Methylpretetramide + NADPH + Oxygen + H+ <=> 4-Hydroxy-6-methylpretetramide + NADP+ + H2O (R05463, EC 1.14.13.232). Catalysed by 6-methylpretetramide 4-monooxygenase: CP981_34510.
Step 3: 4-Hydroxy-6-methylpretetramide <=> 4-Keto-anhydrotetracycline. 4-Hydroxy-6-methylpretetramide + NADPH + Oxygen + H+ <=> 4-Keto-anhydrotetracycline + NADP+ + H2O (R05462, EC 1.14.13.233). Catalysed by 6-methylpretetramide 4-monooxygenase / 4-hydroxy-6-methylpretetramide 12a-monooxygenase: CP981_34475.
Alternative to steps 2-3: 6-Methylpretetramide <=> 4-Keto-anhydrotetracycline. 6-Methylpretetramide + 2 NADPH + 2 H+ + 2 Oxygen <=> 4-Keto-anhydrotetracycline + 2 NADP+ + 2 H2O (R09190, EC 1.14.13.232, 1.14.13.233). Catalysed by 6-methylpretetramide 4-monooxygenase / 4-hydroxy-6-methylpretetramide 12a-monooxygenase: CP981_34475.
Step 4: 4-Keto-anhydrotetracycline <=> 4-Amino-anhydrotetracycline (R09197). Catalysed by aminotransferase: dapC (CP981_34455).
Step 5: 4-Amino-anhydrotetracycline <=> Anhydrotetracycline. 4-Amino-anhydrotetracycline + 2 S-Adenosyl-L-methionine <=> Anhydrotetracycline + 2 S-Adenosyl-L-homocysteine (R09191, EC 2.1.1.335). Catalysed by 4-amino-anhydrotetracycline N4-methyltransferase: CP981_34440.
Step 6: Anhydrotetracycline <=> 5a,11a-Dehydrotetracycline. Anhydrotetracycline + Oxygen + NADPH + H+ <=> 5a,11a-Dehydrotetracycline + NADP+ + H2O (R04060, EC 1.14.13.38). Catalysed by anhydrotetracycline 6-monooxygenase / 5a,11a-dehydrotetracycline 5-monooxygenase: CP981_34445.
Step 7: 5a,11a-Dehydrotetracycline <=> Tetracycline. Tetracycline + Coenzyme F420 <=> 5a,11a-Dehydrotetracycline + Reduced coenzyme F420 (R05459, EC 1.3.98.4). Catalysed by 5a,11a-dehydrotetracycline reductase: CP981_34450.
Step 8: From the product of step 6: 5a,11a-Dehydrotetracycline <=> 5a,11a-Dehydrooxytetracycline. 5a,11a-Dehydrotetracycline + NADPH + H+ + Oxygen <=> 5a,11a-Dehydrooxytetracycline + NADP+ + H2O (R09198, EC 1.14.13.234). Catalysed by anhydrotetracycline 6-monooxygenase / 5a,11a-dehydrotetracycline 5-monooxygenase: CP981_34445.
